output_orthofinder_from_IAI1 (PaulineGHG/aucomana): genome-scale metabolic model of an organism or community that the file does not name (continued)
- NADH to cytochrome bd oxidase electron transfer I: 2, 12
- NAD salvage pathway III (to nicotinamide riboside): 2, 2
- nitrate reduction V (assimilatory): 2, 11
- hydroxymethylpyrimidine salvage: 2, 2
- PWY-8187: 2, 3
- L-citrulline degradation: 2, 7
- oxalate degradation II: 2, 2
- CO2 fixation into oxaloacetate (anaplerotic): 2, 2
- chitin biosynthesis: 2, 2
- L-cysteine biosynthesis IX (Trichomonas vaginalis): 2, 2
- cardiolipin biosynthesis II: 2, 3
- phosphatidylglycerol biosynthesis II (non-plastidic): 2, 3
- phosphatidylglycerol biosynthesis I (plastidic): 2, 3
- cardiolipin biosynthesis III: 2, 3
- phosphatidylethanolamine biosynthesis I: 2, 2
- starch degradation V: 2, 2
- phosphatidylcholine acyl editing: 2, 2
- L-phenylalanine biosynthesis III (cytosolic, plants): 2, 2
- pyruvate fermentation to acetate V: 2, 3
- ethylene biosynthesis III (microbes): 2, 4
- hydrogen to fumarate electron transfer: 2, 8
- glycerol-3-phosphate to fumarate electron transfer: 2, 7
- canavanine biosynthesis: 2, 2
- L-phenylalanine degradation III: 2, 5
- 8-oxo-(d)GTP detoxification I: 2, 1
- pyruvate to cytochrome bd oxidase electron transfer: 2, 6
- colanic acid (Escherichia coli K12) biosynthesis: 2, 2
- tRNA methylation (yeast): 2, 2
- two-component alkanesulfonate monooxygenase: 2, 4
- thiamine diphosphate biosynthesis II (Bacillus): 2, 2
- thiamine diphosphate biosynthesis I (E. coli): 2, 2
- chitin degradation II (Vibrio): 2, 1
- 8-oxo-(d)GTP detoxification II: 2, 1
- lipoate salvage II: 2, 1
- diacylglycerol and triacylglycerol biosynthesis: 2, 2
- L-proline degradation I: 2, 1
- [2Fe-2S] iron-sulfur cluster biosynthesis: 2, 1
- hypoglycin biosynthesis: 2, 4
- nitrate reduction IX (dissimilatory): 2, 12
- dissimilatory sulfate reduction I (to hydrogen sufide)): 2, 3
- L-cysteine biosynthesis VII (from S-sulfo-L-cysteine): 2, 2
- adeninyl adenosylcobamide biosynthesis from adenosylcobinamide-GDP: 2, 2
- benzimidazolyl adenosylcobamide biosynthesis from adenosylcobinamide-GDP: 2, 2
- 5-methylbenzimidazolyl adenosylcobamide biosynthesis from adenosylcobinamide-GDP: 2, 2
- 2-methyladeninyl adenosylcobamide biosynthesis from adenosylcobinamide-GDP: 2, 2
- ophthalmate biosynthesis: 2, 3
- bryostatin biosynthesis: 2, 1
- pederin biosynthesis: 2, 1
- anandamide biosynthesis I: 2, 3
- bis(guanylyl molybdopterin) cofactor sulfurylation: 2, 1
- arsenate detoxification I: 2, 2
- phenylacetate degradation I (aerobic): 2, 3
- benzoyl-CoA degradation I (aerobic): 2, 3
- formaldehyde oxidation II (glutathione-dependent): 2, 3
- pyruvate fermentation to acetate VIII: 2, 2
- long chain fatty acid ester synthesis (engineered): 2, 2
- phytate degradation I: 2, 2
- guanosine nucleotides degradation I: 2, 4
- trehalose biosynthesis II: 2, 2
- sucrose degradation V (sucrose alpha-glucosidase): 2, 3
- lipoate salvage I: 2, 1
- siroheme biosynthesis: 2, 2
- cob(II)yrinate a,c-diamide biosynthesis II (late cobalt incorporation): 2, 2
- factor 430 biosynthesis: 2, 2
- cob(II)yrinate a,c-diamide biosynthesis I (early cobalt insertion): 2, 2
- uracil degradation III: 2, 2
- di-trans,poly-cis-undecaprenyl phosphate biosynthesis: 2, 5
- spermine and spermidine degradation I: 2, 1
- queuosine biosynthesis III (queuosine salvage): 2, 2
- polymyxin resistance: 2, 2
- lipoate biosynthesis and incorporation II: 2, 2
- hydrogen to trimethylamine N-oxide electron transfer: 2, 6
- succinate to cytochrome bd oxidase electron transfer: 2, 9
- oleate beta-oxidation (thioesterase-dependent, yeast): 2, 4
- methylphosphonate degradation I: 2, 8
- indole-3-acetate biosynthesis II: 2, 3
- spermidine biosynthesis I: 2, 2
- assimilatory sulfate reduction III: 2, 4
- thiamine salvage I: 2, 2
- trehalose biosynthesis I: 2, 2
- teichuronic acid biosynthesis (B. subtilis 168): 2, 2
- UDP-N-acetyl-alpha-D-mannosaminouronate biosynthesis: 2, 2
- xanthine and xanthosine salvage: 2, 2
- D-xylose degradation I: 2, 2
- L-carnitine degradation III: 1, 1
- L-malate degradation II: 1, 1
- phosphatidate biosynthesis (yeast): 1, 1
- 2-nitrobenzoate degradation II: 1, 1
- anthranilate degradation I (aerobic): 1, 1
- NADPH to cytochrome c oxidase via plastocyanin: 1, 1
- formate oxidation to CO2: 1, 3
- tetrahydropteridine recycling: 1, 2
- fructose degradation: 1, 1
- cyclopropane fatty acid (CFA) biosynthesis: 1, 1
- NAD salvage pathway IV (from nicotinamide riboside): 1, 1
- NAD biosynthesis III (from nicotinamide): 1, 1
- malonate decarboxylase activation: 1, 1
- quinate degradation I: 1, 1
- quinate degradation II: 1, 1
- gallate biosynthesis: 1, 1
- mannosylglycerate biosynthesis I: 1, 1
- cellulose and hemicellulose degradation (cellulolosome): 1, 1
- (1,4)-beta-D-xylan degradation: 1, 1
- 8-amino-7-oxononanoate biosynthesis III: 1, 2
- 2-aminoethylphosphonate degradation I: 1, 2
- sulfoacetaldehyde degradation IV: 1, 2
- triethylamine degradation: 1, 2
- 2-hydroxypenta-2,4-dienoate degradation: 1, 2
- acetate and ATP formation from acetyl-CoA II: 1, 1
- pyruvate fermentation to acetate III: 1, 1
- cis-genanyl-CoA degradation: 1, 1
- ethanol degradation III: 1, 1
- acetate conversion to acetyl-CoA: 1, 1
- glycine degradation (Stickland reaction): 1, 2
- pyruvate fermentation to (R)-acetoin I: 1, 6
- pyruvate fermentation to (R)-acetoin II: 1, 6
- ethylmalonyl-CoA pathway: 1, 3
- isopropanol biosynthesis (engineered): 1, 3
- acetyl-CoA fermentation to butanoate: 1, 3
- pyruvate fermentation to acetone: 1, 3
- acetoacetate degradation (to acetyl CoA): 1, 3
- polyhydroxybutanoate biosynthesis: 1, 3
- jadomycin biosynthesis: 1, 3
- fatty acid biosynthesis initiation (type I): 1, 3
- phosphate acquisition: 1, 2
- N-acetylneuraminate and N-acetylmannosamine degradation II: 1, 1
- 4-aminobenzoate biosynthesis II: 1, 1
- adenine and adenosine salvage II: 1, 1
- PWY-8072: 1, 2
- ansatrienin biosynthesis: 1, 2
- L-alanine degradation I: 1, 2
- acetaldehyde biosynthesis I: 1, 5
- melibiose degradation: 1, 1
- adenosine nucleotides degradation III: 1, 1
- acridone alkaloid biosynthesis: 1, 2
- 4-hydroxy-2(1H)-quinolone biosynthesis: 1, 2
- arginine dependent acid resistance: 1, 2
- putrescine biosynthesis II: 1, 2
- L-arginine degradation IV (arginine decarboxylase/agmatine deiminase pathway): 1, 2
- L-asparagine biosynthesis II: 1, 2
- L-asparagine biosynthesis I: 1, 1
- L-aspartate degradation I: 1, 1
- L-aspartate biosynthesis: 1, 1
- L-asparagine degradation I: 1, 2
- beta-alanine biosynthesis III: 1, 1
- ATP biosynthesis: 1, 10
- glycine betaine biosynthesis II (Gram-positive bacteria): 1, 1
- glycine betaine biosynthesis III (plants): 1, 1
- choline degradation IV: 1, 1
- lactose degradation III: 1, 1
- PWY-8184: 1, 1
- anteiso-branched-chain fatty acid biosynthesis: 1, 1
- L-isoleucine degradation II: 1, 1
- L-isoleucine degradation I: 1, 1
- L-leucine degradation III: 1, 1
- L-leucine degradation IV (Stickland reaction): 1, 1
- odd iso-branched-chain fatty acid biosynthesis: 1, 1
- L-leucine degradation V (oxidative Stickland reaction): 1, 1
- even iso-branched-chain fatty acid biosynthesis: 1, 1
- L-valine degradation II: 1, 1
- L-valine degradation I: 1, 1
- L-valine degradation III (oxidative Stickland reaction): 1, 1
- 3-chlorocatechol degradation II (ortho): 1, 1
- 4-chlorocatechol degradation: 1, 1
- methanol oxidation to formaldehyde IV: 1, 2
- cellulose biosynthesis: 1, 2
- salinosporamide A biosynthesis: 1, 2
- bacilysin biosynthesis: 1, 2
- L-tyrosine biosynthesis II: 1, 2
- L-phenylalanine biosynthesis II: 1, 2
- L-tyrosine biosynthesis III: 1, 2
- cobalamin salvage (eukaryotic): 1, 1
- UTP and CTP dephosphorylation II: 1, 1
- starch degradation IV: 1, 1
- pyrimidine nucleobases salvage II: 1, 1
- D-arabinose degradation II: 1, 1
- alginate degradation: 1, 1
- phosphatidate metabolism, as a signaling molecule: 1, 1
- 1,4-dichlorobenzene degradation: 1, 1
- NADH to dimethyl sulfoxide electron transfer: 1, 3
- L-alanine degradation II (to D-lactate): 1, 2
- PWY-8274: 1, 2
- PWY-8188: 1, 2
- vancomycin resistance I: 1, 2
- demethylmenaquinol-8 biosynthesis I: 1, 1
- fatty acid beta-oxidation III (unsaturated, odd number): 1, 2
- colibactin biosynthesis: 1, 2
- shinorine biosynthesis: 1, 2
- methyl phomopsenoate biosynthesis: 1, 1
- sucrose degradation VII (sucrose 3-dehydrogenase): 1, 3
- nicotine degradation I (pyridine pathway): 1, 1
- 4-aminobutanoate degradation I: 1, 1
- 4-aminobutanoate degradation II: 1, 1
- 4-aminobutanoate degradation V: 1, 1
- D-galactarate degradation II: 1, 1
- GDP-N-formyl-alpha-D-perosamine biosynthesis: 1, 1
- GDP-D-perosamine biosynthesis: 1, 1
- PWY-8225: 1, 1
- GDP-6-deoxy-D-talose biosynthesis: 1, 1
- GDP-D-rhamnose biosynthesis: 1, 1
- GDP-mycosamine biosynthesis: 1, 1
- GDP-L-colitose biosynthesis: 1, 1
- 2-O-alpha-mannosyl-D-glycerate degradation: 1, 2
- D-glucarate degradation II: 1, 2
- trehalose degradation IV: 1, 1
- D-gluconate degradation: 1, 1
- L-idonate degradation: 1, 1
- sorbitol biosynthesis II: 1, 1
- chitin degradation I (archaea): 1, 1
- L-glutamine degradation II: 1, 2
- L-asparagine biosynthesis III (tRNA-dependent): 1, 10
- L-glutamine degradation I: 1, 10
- glutaminyl-tRNAgln biosynthesis via transamidation: 1, 10
- L-glutamine biosynthesis I: 1, 1
- ammonia assimilation cycle I: 1, 1
- ammonia assimilation cycle II: 1, 1
- homoglutathione biosynthesis: 1, 2
- ergothioneine biosynthesis I (bacteria): 1, 2
- L-glutamate degradation IX (via 4-aminobutanoate): 1, 2
- L-glutamate biosynthesis III: 1, 3
- glycerol degradation II: 1, 1
- glycerol degradation V: 1, 1
- ethylene glycol degradation: 1, 1
- glycolate and glyoxylate degradation III: 1, 1
- glycine biosynthesis I: 1, 1
- glycine betaine degradation II (mammalian): 1, 1
- (3S)-linalool biosynthesis: 1, 1
- ipsdienol biosynthesis: 1, 1
- (3R)-linalool biosynthesis: 1, 1
- geranyl diphosphate biosynthesis: 1, 1
- linalool biosynthesis I: 1, 1
- viridicatumtoxin biosynthesis: 1, 1
- glutathionylspermidine biosynthesis: 1, 1
- tetrahydromonapterin biosynthesis: 1, 1
- preQ0 biosynthesis: 1, 1
- L-arginine degradation X (arginine monooxygenase pathway): 1, 2
- guanine and guanosine salvage III: 1, 1
- guanine and guanosine salvage II: 1, 2
- 6-hydroxymethyl-dihydropterin diphosphate biosynthesis V (Pyrococcus): 1, 1
- heme a biosynthesis: 1, 1
- acyl carrier protein activation: 1, 2
- L-methionine salvage from L-homocysteine: 1, 1
- L-glutamate degradation VII (to butanoate): 1, 6
- hydrogen production III: 1, 6
- hydrogen production VI: 1, 6
- hydrogen production VIII: 1, 6
- L-serine biosynthesis II: 1, 1
- salicylate biosynthesis I: 1, 2
- Kdo transfer to lipid IVA II: 1, 1
- Kdo transfer to lipid IVA I: 1, 1
- 2-deoxy-D-glucose 6-phosphate degradation: 1, 1
- lactose degradation II: 1, 2
- L-rhamnose degradation II: 1, 2
- L-lactaldehyde degradation (aerobic): 1, 2
- methylglyoxal degradation V: 1, 2
- L-lactaldehyde degradation (anaerobic): 1, 1
- hydrogen sulfide biosynthesis II (mammalian): 1, 1
- PWY0-1601: 1, 2
- L-lysine degradation I: 1, 2
- desferrioxamine E biosynthesis: 1, 2
- bisucaberin biosynthesis: 1, 2
- L-lysine degradation X: 1, 2
- desferrioxamine B biosynthesis: 1, 2
- aminopropylcadaverine biosynthesis: 1, 2
- lupanine biosynthesis: 1, 2
- mupirocin biosynthesis: 1, 1
- fatty acid biosynthesis (plant mitochondria): 1, 1
- D-xylose degradation IV: 1, 2
- L-arabinose degradation IV: 1, 2
- mannitol degradation I: 1, 1
- mannitol degradation II: 1, 1
- PWY3O-1743: 1, 1
- mannitol biosynthesis: 1, 1
- L-cysteine degradation III: 1, 1
- L-histidine degradation III: 1, 1
- conversion of succinate to propanoate: 1, 1
- propanoyl CoA degradation I: 1, 1
- S-methyl-5'-thioadenosine degradation IV: 1, 1
- S-methyl-5'-thioadenosine degradation I: 1, 1
- myo-inositol biosynthesis: 1, 2
- (Kdo)2-lipid A biosynthesis I: 1, 1
- N-acetylglucosamine degradation II: 1, 1
- mitochondrial NADPH production (yeast): 1, 1
- PWY-8148: 1, 1
- Fe(II) oxidation: 1, 7
- NADH to cytochrome bo oxidase electron transfer I: 1, 7
- CMP-N-acetylneuraminate biosynthesis I (eukaryotes): 1, 1
- aldoxime degradation: 1, 1
- L-ornithine degradation II (Stickland reaction): 1, 2
- putrescine biosynthesis III: 1, 1
- superpathway of ornithine degradation: 1, 1
- methylgallate degradation: 1, 3
- syringate degradation: 1, 3
- protocatechuate degradation I (meta-cleavage pathway): 1, 3
- chloramphenicol biosynthesis: 1, 2
- phosphopantothenate biosynthesis II: 1, 1
- superpathway of coenzyme A biosynthesis III (mammals): 1, 1
- Methanobacterium thermoautotrophicum biosynthetic metabolism: 1, 1
- D-sorbitol biosynthesis I: 1, 1
- sucrose biosynthesis III: 1, 1
- sulfoacetaldehyde degradation I: 1, 3
- sulfolactate degradation II: 1, 3
- superpathway of phospholipid biosynthesis II (plants): 1, 1
- streptomycin biosynthesis: 1, 1
- CDP-6-deoxy-D-gulose biosynthesis: 1, 1
- phospholipases: 1, 1
- 3-dimethylallyl-4-hydroxybenzoate biosynthesis: 1, 1
- beta-alanine biosynthesis II: 1, 1
- (S)-propane-1,2-diol degradation: 1, 2
- PRPP biosynthesis: 1, 1
- 4-amino-2-methyl-5-diphosphomethylpyrimidine biosynthesis: 1, 1
- L-arginine degradation VI (arginase 2 pathway): 1, 1
- L-proline biosynthesis III: 1, 1
- superpathway of glycolysis, pyruvate dehydrogenase, TCA, and glyoxylate bypass: 1, 1
- reductive monocarboxylic acid cycle: 1, 2
- L-homomethionine biosynthesis: 1, 1
- dimethylsulfoniopropanoate biosynthesis III (algae and phytoplankton): 1, 1
- acrylonitrile degradation I: 1, 2
- NADH to fumarate electron transfer: 1, 4
- roseoflavin biosynthesis: 1, 1
- ribose phosphorylation: 1, 1
- putrescine degradation III: 1, 1
- jasmonic acid biosynthesis: 1, 2
- L-phenylalanine degradation IV (mammalian, via side chain): 1, 2
- L-phenylalanine degradation II (anaerobic): 1, 2
- L-phenylalanine degradation VI (Stickland reaction): 1, 2
- L-glutamate degradation XI (reductive Stickland reaction): 1, 1
- D-myo-inositol (1,4,5)-trisphosphate degradation: 1, 2
- benzoate biosynthesis I (CoA-dependent, beta-oxidative): 1, 1
- salicortin biosynthesis: 1, 1
- 8-amino-7-oxononanoate biosynthesis IV: 1, 2
- 8-amino-7-oxononanoate biosynthesis II: 1, 2
- pyruvate to cytochrome bo oxidase electron transfer: 1, 1
- (R)-cysteate degradation: 1, 1
- coenzyme M biosynthesis II: 1, 1
- sulfolactate degradation III: 1, 1
- acetan biosynthesis: 1, 1
- xanthan biosynthesis: 1, 1
- hydrogen production V: 1, 6
- starch degradation II: 1, 1
- thiamine diphosphate biosynthesis III (Staphylococcus): 1, 1
- chitin degradation III (Serratia): 1, 1
- selenate reduction: 1, 2
- 4-hydroxyacetophenone degradation: 1, 1
- heptadecane biosynthesis: 1, 1
- L-phenylalanine degradation V: 1, 2
- tunicamycin biosynthesis: 1, 2
- ethylene biosynthesis II (microbes): 1, 1
- L-arginine degradation I (arginase pathway): 1, 1
- phospholipid remodeling (phosphatidylethanolamine, yeast): 1, 2
- baicalein degradation (hydrogen peroxide detoxification): 1, 1
- methylwyosine biosynthesis: 1, 1
- 7-(3-amino-3-carboxypropyl)-wyosine biosynthesis: 1, 1
- (5R)-carbapenem carboxylate biosynthesis: 1, 1
- L-serine degradation: 1, 3
- L-cysteine degradation II: 1, 1
- cyclic electron flow: 1, 1
- Rapoport-Luebering glycolytic shunt: 1, 2
- L-tryptophan degradation II (via pyruvate): 1, 1
- D-serine degradation: 1, 1
- glycerol-3-phosphate to hydrogen peroxide electron transport: 1, 3
- D-arginine degradation: 1, 1
- starch degradation I: 1, 3
- ursodeoxycholate biosynthesis (bacteria): 1, 1
- 5-hexynoate biosynthesis: 1, 1
- L-cysteine biosynthesis II (tRNA-dependent): 1, 1
- phylloquinol biosynthesis: 1, 1
- echinomycin and triostin A biosynthesis: 1, 1
- matairesinol biosynthesis: 1, 1
- sesamin biosynthesis: 1, 1
- justicidin B biosynthesis: 1, 1
- sulfur oxidation IV (intracellular sulfur): 1, 1
- superpathway of tetrathionate reduction (Salmonella typhimurium): 1, 1
- superpathway of thiosulfate metabolism (Desulfovibrio sulfodismutans): 1, 1
- Arg/N-end rule pathway (eukaryotic): 1, 1
- protein S-nitrosylation and denitrosylation: 1, 1
- dimethyl sulfide degradation II (oxidation): 1, 1
- lupulone and humulone biosynthesis: 1, 1
- colupulone and cohumulone biosynthesis: 1, 1
- adlupulone and adhumulone biosynthesis: 1, 1
- firefly bioluminescence: 1, 2
- sulfide oxidation IV (metazoa): 1, 2
- 5-hydroxybenzimidazolyl adenosylcobamide biosynthesis from adenosylcobinamide-GDP: 1, 1
- 5-methoxybenzimidazolyl adenosylcobamide biosynthesis from adenosylcobinamide-GDP: 1, 1
- 5-methoxy-6-methylbenzimidazolyl adenosylcobamide biosynthesis from adenosylcobinamide-GDP: 1, 1
- petrobactin biosynthesis: 1, 2
- periplasmic disulfide bond formation: 1, 1
- cellulose degradation II (fungi): 1, 1
- D-gulosides conversion to D-glucosides: 1, 8
- pectin degradation I: 1, 1
- succinoglycan biosynthesis: 1, 1
- 9-decynoate biosynthesis: 1, 1
- cytidylyl molybdenum cofactor sulfurylation: 1, 1
- cyanophycin metabolism: 1, 1
- acrylate degradation II: 1, 1
- Kdo transfer to lipid IVA (P. gingivalis): 1, 1
- xanthommatin biosynthesis: 1, 1
- acetoin degradation: 1, 1
- trehalose biosynthesis V: 1, 1
- acetaldehyde biosynthesis II: 1, 1
- beta-alanine biosynthesis IV: 1, 1
- beta-alanine biosynthesis I: 1, 1
- gamma-glutamyl cycle: 1, 1
- sterculate biosynthesis: 1, 1
- glycogen biosynthesis II (from UDP-D-Glucose): 1, 1
- phenylethanol biosynthesis: 1, 3
- 2-oxoisovalerate decarboxylation to isobutanoyl-CoA: 1, 1
- wax esters biosynthesis II: 1, 1
- alkane biosynthesis II: 1, 1
- long-chain fatty acid activation: 1, 1
- oleate beta-oxidation (isomerase-dependent, yeast): 1, 2
- bis(tungstenpterin) cofactor biosynthesis: 1, 1
- betanidin degradation: 1, 1
- methylglyoxal degradation VI: 1, 1
- PWY-8120: 1, 1
- octaprenyl diphosphate biosynthesis: 1, 1
- ubiquinol-7 biosynthesis (prokaryotic): 1, 1
- ubiquinol-10 biosynthesis (prokaryotic): 1, 1
- ubiquinol-9 biosynthesis (prokaryotic): 1, 1
- plastoquinol-9 biosynthesis II: 1, 1
- dibenzothiophene desulfurization: 1, 2
- sphingosine and sphingosine-1-phosphate metabolism: 1, 1
- ceramide and sphingolipid recycling and degradation (yeast): 1, 1
- stearate biosynthesis I (animals and fungi): 1, 1
- linoleate biosynthesis II (animals): 1, 1
- oleate biosynthesis I (plants): 1, 1
- dimethylsulfoniopropanoate biosynthesis II (Spartina): 1, 1
- dimethylsulfoniopropanoate biosynthesis I (Wollastonia): 1, 1
- arsenate detoxification III: 1, 1
- arsenic detoxification (yeast): 1, 1
- arsenic detoxification (plants): 1, 1
- 3,5-dichlorocatechol degradation: 1, 1
- 3-chlorocatechol degradation I (ortho): 1, 1
- 4,5-dichlorocatechol degradation: 1, 1
- 3,4,6-trichlorocatechol degradation: 1, 1
- DIBOA-glucoside biosynthesis: 1, 2
- guanylyl molybdenum cofactor biosynthesis: 1, 2
- taurine degradation IV: 1, 1
- L-alanine biosynthesis III: 1, 1
- tRNA-uridine 2-thiolation (mammalian mitochondria): 1, 1
- tRNA-uridine 2-thiolation (yeast mitochondria): 1, 1
- tRNA-uridine 2-thiolation (cytoplasmic): 1, 1
- tRNA-uridine 2-thiolation (thermophilic bacteria): 1, 1
- methanol oxidation to carbon dioxide: 1, 2
- nitrate reduction VIII (dissimilatory): 1, 9
- hydrogen oxidation I (aerobic): 1, 2
- GDP-D-glycero-alpha-D-manno-heptose biosynthesis: 1, 1
- candicidin biosynthesis: 1, 3
- cyanate degradation: 1, 1
- glycerol-3-phosphate to cytochrome bo oxidase electron transfer: 1, 4
- NADH to trimethylamine N-oxide electron transfer: 1, 2
- NADH to cytochrome bd oxidase electron transfer II: 1, 5
- pseudouridine degradation: 1, 11
- cis-zeatin biosynthesis: 1, 1
- glucose degradation (oxidative): 1, 2
- alkylnitronates degradation: 1, 2
- 5'-deoxyadenosine degradation II: 1, 1
- methylphosphonate degradation II: 1, 7
- chitobiose degradation: 1, 4
- proline to cytochrome bo oxidase electron transfer: 1, 1
- glutathione-glutaredoxin redox reactions: 1, 3
- theophylline degradation: 1, 2
- caffeine degradation III (bacteria, via demethylation): 1, 2
- lipoate biosynthesis and incorporation III (Bacillus): 1, 1
- lipoate biosynthesis and incorporation I: 1, 1
- actinorhodin biosynthesis: 1, 1
- succinate to plastoquinol oxidase: 1, 4
- succinate to chytochrome c oxidase via cytochrome c6: 1, 4
- succinate to cytochrome c oxidase via plastocyanin: 1, 4
- leukotriene biosynthesis: 1, 1
- indole-3-acetate biosynthesis III (bacteria): 1, 2
- indole-3-acetate biosynthesis IV (bacteria): 1, 2
- L-methionine degradation I (to L-homocysteine): 1, 1
- 2'-deoxymugineic acid phytosiderophore biosynthesis: 1, 1
- ethylene biosynthesis I (plants): 1, 1
- S-adenosyl-L-methionine biosynthesis: 1, 1
- spermine biosynthesis: 1, 1
- sedoheptulose bisphosphate bypass: 1, 2
- N-3-oxalyl-L-2,3-diaminopropanoate biosynthesis: 1, 1
- D-cycloserine biosynthesis: 1, 1
- D-sorbitol degradation II: 1, 1
- L-sorbose degradation: 1, 1
- pyruvate fermentation to acetate VI: 1, 2
- succinate to cytochrome bo oxidase electron transfer: 1, 4
- aerobic respiration II (cytochrome c) (yeast): 1, 4
- assimilatory sulfate reduction II: 1, 2
- sulfite oxidation III: 1, 2
- lactose and galactose degradation I: 1, 5
- thiamine diphosphate biosynthesis IV (eukaryotes): 1, 1
- acyl-CoA hydrolysis: 1, 3
- thioredoxin pathway: 1, 1
- thiosulfate disproportionation IV (rhodanese): 1, 2
- L-threonine degradation V: 1, 3
- aminopropanol phosphate biosynthesis II: 1, 1
- L-threonine degradation III (to methylglyoxal): 1, 1
- glycine biosynthesis IV: 1, 1
- trehalose biosynthesis III: 1, 1
- L-tryptophan degradation XIII (Stickland reaction): 1, 1
- indole-3-acetate biosynthesis VI (bacteria): 1, 1
- L-tryptophan degradation IV (via indole-3-lactate): 1, 1
- L-tryptophan degradation VIII (to tryptophol): 1, 1
- L-tyrosine degradation V (Stickland reaction): 1, 2
- L-tyrosine degradation III: 1, 2
- rosmarinic acid biosynthesis I: 1, 2
- (S)-reticuline biosynthesis I: 1, 2
- L-tyrosine degradation I: 1, 2
- 4-hydroxyphenylpyruvate biosynthesis: 1, 2
- L-tyrosine degradation IV (to 4-methylphenol): 1, 2
- L-tyrosine degradation II: 1, 2
- atromentin biosynthesis: 1, 2
- 4-hydroxybenzoate biosynthesis I (eukaryotes): 1, 2
- UDP-alpha-D-xylose biosynthesis: 1, 1
- UDP-N-acetyl-D-galactosamine biosynthesis I: 1, 1
- poly(glycerol phosphate) wall teichoic acid biosynthesis: 1, 1
- Escherichia coli serotype O:1B/Salmonella enterica serotype O:42 O antigen biosynthesis: 1, 1
- poly(ribitol phosphate) wall teichoic acid biosynthesis I (B. subtilis): 1, 1
- Salmonella enterica serotype O:54 O antigen biosynthesis: 1, 1
- poly(3-O-beta-D-glucopyranosyl-N-acetylgalactosamine 1-phosphate) wall teichoic acid biosynthesis: 1, 1
- poly(ribitol phosphate) wall teichoic acid biosynthesis II (S. aureus): 1, 1
- Escherichia coli serotype O:85/Salmonella enterica serotype O:17 O antigen biosynthesis: 1, 1
- colanic acid building blocks biosynthesis: 1, 2
- superpathway of UDP-glucose-derived O-antigen building blocks biosynthesis: 1, 2
- UDP-alpha-D-galactose biosynthesis: 1, 2
- mycolyl-arabinogalactan-peptidoglycan complex biosynthesis: 1, 2
- UDP-alpha-D-glucuronate biosynthesis (from UDP-glucose): 1, 1
- pyrimidine nucleobases salvage I: 1, 1
- allantoin degradation to glyoxylate II: 1, 1
- allantoin degradation to glyoxylate I: 1, 1
- allantoin degradation to glyoxylate III: 1, 1
- heme b biosynthesis IV (Gram-positive bacteria): 1, 1
- xylitol degradation: 1, 1
- D-arabitol degradation: 1, 1